# Cardiolipin Biosynthesis CL(a-13:0/a-15:0/i-15:0/i-15:0)[rac] (SMP0360552)

Organism: Homo sapiens
Category: Metabolite Pathway / Metabolic

## Reactions among these elements
1. Dihydroxyacetone phosphate + NADH => Glycerol 3-phosphate + NAD; catalysed by Glycerol-3-phosphate dehydrogenase [NAD(+)], cytoplasmic (GPD1)
2. Anteisotridecanoyl-CoA + Glycerol 3-phosphate => Coenzyme A + LysoPA(a-13:0/0:0); catalysed by Glycerol-3-phosphate acyltransferase (GPAM)
3. LysoPA(a-13:0/0:0) + Anteisopentadecanoyl-CoA => PA(a-13:0/a-15:0) + Coenzyme A; catalysed by 1-Acyl-sn-glycerol-3-phosphate acyltransferase epsilon (AGPAT5)
4. Cytidine triphosphate + PA(a-13:0/a-15:0) => Pyrophosphate + CDP-DG(a-13:0/a-15:0); catalysed by Phosphatidate cytidylyltransferase 2 (CDS2)
5. CDP-DG(a-13:0/a-15:0) + Glycerol 3-phosphate => PGP(a-13:0/a-15:0) + Cytidine monophosphate; catalysed by CDP-diacylglycerol--glycerol-3-phosphate 3-phosphatidyltransferase, mitochondrial (PGS1)

## Proteins
Glycerol-3-phosphate dehydrogenase [NAD(+)], cytoplasmic (GPD1, P21695); 1-Acyl-sn-glycerol-3-phosphate acyltransferase epsilon (AGPAT5, Q9NUQ2); Phosphatidate cytidylyltransferase 2 (CDS2, O95674); CDP-diacylglycerol--glycerol-3-phosphate 3-phosphatidyltransferase, mitochondrial (PGS1, Q32NB8); Phosphatidylglycerophosphatase and protein-tyrosine phosphatase 1 (PTPMT1, Q8WUK0); Cardiolipin synthase (CRLS1, Q9UJA2); Glycerol-3-phosphate acyltransferase

## Genes in the diagram
GPAM

## Metabolites
Anteisopentadecanoyl-CoA; Anteisotridecanoyl-CoA; CDP-DG(a-13:0/a-15:0); CDP-DG(i-15:0/i-15:0); Coenzyme A; Cytidine monophosphate; Cytidine triphosphate; Dihydroxyacetone phosphate; Glycerol 3-phosphate; Hydrogen Ion; LysoPA(a-13:0/0:0); NAD; NADH; PA(a-13:0/a-15:0); PG(16:0/16:0); PGP(a-13:0/a-15:0); Phosphate; Pyrophosphate; Water

## Summary
Cardiolipin (CL) is an important component of the inner mitochondrial membrane where it constitutes about 20% of the total lipid composition. It is essential for the optimal function of numerous enzymes that are involved in mitochondrial energy metabolism (Wikipedia). Cardiolipin biosynthesis occurs mainly in the mitochondria, but there also exists an alternative synthesis route for CDP-diacylglycerol that takes place in the endoplasmic reticulum. This second route may supplement this pathway. All membrane-localized enzymes are coloured dark green in the image. First, dihydroxyacetone phosphate (or glycerone phosphate) from glycolysis is used by the cytosolic enzyme glycerol-3-phosphate dehydrogenase [NAD(+)] to synthesize sn-glycerol 3-phosphate. Second, the mitochondrial outer membrane enzyme glycerol-3-phosphate acyltransferase esterifies an acyl-group to the sn-1 position of sn-glycerol 3-phosphate to form 1-acyl-sn-glycerol 3-phosphate (lysophosphatidic acid or LPA). Third, the enzyme 1-acyl-sn-glycerol-3-phosphate acyltransferase converts LPA into phosphatidic acid (PA or 1,2-diacyl-sn-glycerol 3-phosphate) by esterifying an acyl-group to the sn-2 position of the glycerol backbone. PA is then transferred to the inner mitochondrial membrane to continue cardiolipin synthesis. Fourth, magnesium-dependent phosphatidate cytidylyltransferase catalyzes the conversion of PA into CDP-diacylglycerol. Fifth, CDP-diacylglycerol--glycerol-3-phosphate 3-phosphatidyltransferase synthesizes phosphatidylglycerophosphate (PGP). Sixth, phosphatidylglycerophosphatase and protein-tyrosine phosphatase dephosphorylates PGP to form phosphatidylglycerol (PG). Last, cardiolipin synthase catalyzes the synthesis of cardiolipin by transferring a phosphatidyl group from a second CDP-diacylglycerol to PG. It requires a divalent metal cation cofactor.

## References
PMID 16678169, PMID 21173190, PMID 22409430, PMID 16460752, PMID 24549054, PMID 7772607, PMID 14702039, PMID 17974005